L-cysteine biosynthesis III (from L-homocysteine) in an organism or community that the file does not name
Subsystem of filtered-Reactions.tbl (DriesClose/Validation-PaRMMoSaHN), a genome-scale metabolic model of an organism or community that the file does not name. It holds 6 reactions and 2 genes.

- H2O + Cystathionine -> NH3 + 2-Oxobutyrate + L-Cysteine in the cytosol. L-cystathionine cysteine-lyase (deaminating; 2-oxobutanoate-forming) (EC 4.4.1.1, 4.2.1.15), encoded by BPNJPA_09045.
- H2O + L-Cysteine -> Pyruvate + H+ + NH3 + H2S in the cytosol. L-Cysteine hydrogen-sulfide-lyase (deaminating; pyruvate-forming) (EC 4.4.1.1, 4.2.1.15), encoded by BPNJPA_09045.
- H2O + L-Cystine <-> Pyruvate + NH3 + Thiocysteine in the cytosol. L-Cystine L-Cysteine-lyase (deaminating) (EC 4.4.1.1, 4.2.1.15), encoded by BPNJPA_09045.
- H2O + Selenomethionine <-> NH3 + 2-Oxobutyrate + Methaneselenol in the cytosol. Selenomethionine methanethiol-lyase (deaminating) (EC 4.4.1.11), encoded by BPNJPA_09045 or BPNJPA_14750.
- H2O + Selenocystathionine <-> NH3 + 2-Oxobutyrate + Selenocysteine in the cytosol. Selenocystathionine Lysteine-lyase (deaminating) (EC 4.4.1.1, 4.2.1.15), encoded by BPNJPA_09045.
- H2O + 2-Aminobut-2-enoate -> NH3 + 2-Oxobutyrate in the cytosol. 2-Aminobut-2-enoate aminohydrolase (spontaneous) (EC 4.4.1.2), encoded by BPNJPA_09045 or BPNJPA_14750.